recon (ImNotaGit/MTA): Keratan sulfate degradation
Organism: Homo sapiens
75 reactions and 11 genes.

1. sialidase, lysosomal (SIAASE4ly)
   H2O + keratan sulfate II (core 4-linked) → N-Acetylneuraminate + keratan sulfate II (core 4-linked), degradation product 1  (lysosome)
   Genes: (CTSA) and (GLB1) and (GALNS) and (NEU1)

2. galactose-6-sulfate sulfatase, lysosomal (S6TASE25ly)
   H2O + keratan sulfate II (core 4-linked), degradation product 1 ⇌ H+ + keratan sulfate II (core 4-linked), degradation product 2 + Sulfate  (lysosome)
   Genes: (CTSA) and (GLB1) and (GALNS) and (NEU1)

3. beta-galactosidase, lysosomal (GALASE20ly)
   2 H2O + keratan sulfate II (core 4-linked), degradation product 2 → 2 D-Galactose + keratan sulfate II (core 4-linked), degradation product 3  (lysosome)
   Genes: (CTSA) and (GLB1) and (GALNS) and (NEU1) or (CTSA) and (GLB1)

4. N-acetylglucosamine-6-sulfatase, lysosomal (S6TASE26ly)
   H2O + keratan sulfate II (core 4-linked), degradation product 3 ⇌ H+ + keratan sulfate II (core 4-linked), degradation product 4 + Sulfate  (lysosome)
   Genes: GNS

5. beta-N-acetylhexosaminidase, lysosomal (NACHEX26ly)
   2 H2O + keratan sulfate II (core 4-linked), degradation product 4 → 2 N-Acetyl-D-glucosamine + keratan sulfate II (core 2-linked), degradation product 5  (lysosome)
   Genes: (HEXA and HEXB) or (HEXA) or (HEXB)

6. beta-galactosidase, lysosomal (GALASE17ly)
   H2O + keratan sulfate II (core 2-linked), degradation product 5 → D-Galactose + keratan sulfate II (core 2-linked), degradation product 6  (lysosome)
   Genes: (CTSA) and (GLB1) and (GALNS) and (NEU1) or (CTSA) and (GLB1)

7. beta-N-acetylhexosaminidase A, lysosomal (NACHEXA21ly)
   2 H2O + keratan sulfate II (core 2-linked), degradation product 6 → N-Acetyl-D-glucosamine + H+ + keratan sulfate II (core 2-linked), degradation product 8 + Sulfate  (lysosome)
   Genes: (HEXA) or (HEXA and HEXB)

8. beta-galactosidase, lysosomal (GALASE18ly)
   H2O + keratan sulfate II (core 2-linked), degradation product 8 → D-Galactose + keratan sulfate II (core 2-linked), degradation product 9  (lysosome)
   Genes: (CTSA) and (GLB1) and (GALNS) and (NEU1) or (CTSA) and (GLB1)

9. beta-N-acetylhexosaminidase, lysosomal (NACHEX25ly)
   H2O + keratan sulfate II (core 2-linked), degradation product 9 → N-Acetyl-D-glucosamine + F1alpha  (lysosome)
   Genes: (HEXA and HEXB) or (HEXA) or (HEXB)

10. beta-galactosidase, lysosomal (GALASE19ly)
   F1alpha + H2O → Core 6 + D-Galactose  (lysosome)
   Genes: (CTSA) and (GLB1) and (GALNS) and (NEU1) or (CTSA) and (GLB1)

11. N-acetylglucosaminidase, lysosomal (NAGLCAly)
   Core 6 + H2O → Tn antigen + N-Acetyl-D-glucosamine  (lysosome)

12. N-acetylgalactosaminidase, alpha- (NAGA2ly)
   Tn antigen + H+ + UDP → protein-linked serine or threonine residue (O-glycosylation site) + UDP-N-acetyl-D-galactosamine  (lysosome)
   Genes: NAGA

13. N-acetylglucosamine-6-sulfatase, lysosomal (S6TASE12ly)
   H2O + keratan sulfate I, degradation product 9 ⇌ H+ + keratan sulfate I, degradation product 10 + Sulfate  (lysosome)
   Genes: GNS

14. beta-N-acetylhexosaminidase, lysosomal (NACHEX11ly)
   H2O + keratan sulfate I, degradation product 10 → N-Acetyl-D-glucosamine + keratan sulfate I, degradation product 11  (lysosome)
   Genes: (HEXA) or (HEXA and HEXB) or (HEXB)

15. beta-galactosidase, lysosomal (GALASE5ly)
   H2O + keratan sulfate I, degradation product 11 → D-Galactose + keratan sulfate I, degradation product 12  (lysosome)
   Genes: (CTSA) and (GLB1) and (GALNS) and (NEU1) or (CTSA) and (GLB1)

16. beta-N-acetylhexosaminidase A, lysosomal (NACHEXA11ly)
   2 H2O + keratan sulfate I, degradation product 12 → N-Acetyl-D-glucosamine + H+ + keratan sulfate I, degradation product 14 + Sulfate  (lysosome)
   Genes: (HEXA) or (HEXA and HEXB)

17. beta-galactosidase, lysosomal (GALASE6ly)
   H2O + keratan sulfate I, degradation product 14 → D-Galactose + keratan sulfate I, degradation product 15  (lysosome)
   Genes: (CTSA) and (GLB1) and (GALNS) and (NEU1) or (CTSA) and (GLB1)

18. beta-N-acetylhexosaminidase A, lysosomal (NACHEXA12ly)
   2 H2O + keratan sulfate I, degradation product 15 → N-Acetyl-D-glucosamine + H+ + keratan sulfate I, degradation product 17 + Sulfate  (lysosome)
   Genes: (HEXA) or (HEXA and HEXB)

19. beta-galactosidase, lysosomal (GALASE7ly)
   H2O + keratan sulfate I, degradation product 17 → D-Galactose + keratan sulfate I, degradation product 18  (lysosome)
   Genes: (CTSA) and (GLB1) and (GALNS) and (NEU1) or (CTSA) and (GLB1)

20. beta-N-acetylhexosaminidase A, lysosomal (NACHEXA13ly)
   2 H2O + keratan sulfate I, degradation product 18 → N-Acetyl-D-glucosamine + H+ + keratan sulfate I, degradation product 20 + Sulfate  (lysosome)
   Genes: (HEXA) or (HEXA and HEXB)

21. beta-galactosidase, lysosomal (GALASE8ly)
   H2O + keratan sulfate I, degradation product 20 → D-Galactose + keratan sulfate I, degradation product 21  (lysosome)
   Genes: (CTSA) and (GLB1) and (GALNS) and (NEU1) or (CTSA) and (GLB1)

22. N-acetylglucosamine-6-sulfatase, lysosomal (S6TASE16ly)
   H2O + keratan sulfate I, degradation product 21 ⇌ H+ + keratan sulfate I, degradation product 22 + Sulfate  (lysosome)
   Genes: GNS

23. beta-N-acetylhexosaminidase, lysosomal (NACHEX15ly)
   H2O + keratan sulfate I, degradation product 22 → N-Acetyl-D-glucosamine + keratan sulfate I, degradation product 23  (lysosome)
   Genes: (HEXA and HEXB) or (HEXB) or (HEXA)

24. beta-galactosidase, lysosomal (GALASE9ly)
   H2O + keratan sulfate I, degradation product 23 → D-Galactose + keratan sulfate I, degradation product 24  (lysosome)
   Genes: (CTSA) and (GLB1) and (GALNS) and (NEU1) or (CTSA) and (GLB1)

25. N-acetylglucosamine-6-sulfatase, lysosomal (S6TASE17ly)
   H2O + keratan sulfate I, degradation product 24 ⇌ H+ + keratan sulfate I, degradation product 25 + Sulfate  (lysosome)
   Genes: GNS

26. beta-N-acetylhexosaminidase, lysosomal (NACHEX16ly)
   H2O + keratan sulfate I, degradation product 25 → N-Acetyl-D-glucosamine + keratan sulfate I, degradation product 26  (lysosome)
   Genes: (HEXA and HEXB) or (HEXB) or (HEXA)

27. beta-galactosidase, lysosomal (GALASE10ly)
   H2O + keratan sulfate I, degradation product 26 → D-Galactose + keratan sulfate I, degradation product 27  (lysosome)
   Genes: (CTSA) and (GLB1) and (GALNS) and (NEU1) or (CTSA) and (GLB1)

28. N-acetylglucosamine-6-sulfatase, lysosomal (S6TASE18ly)
   H2O + keratan sulfate I, degradation product 27 ⇌ H+ + keratan sulfate I, degradation product 28 + Sulfate  (lysosome)
   Genes: GNS

29. beta-N-acetylhexosaminidase, lysosomal (NACHEX17ly)
   H2O + keratan sulfate I, degradation product 28 → N-Acetyl-D-glucosamine + keratan sulfate I, degradation product 29  (lysosome)
   Genes: (HEXB) or (HEXA) or (HEXA and HEXB)

30. beta-galactosidase, lysosomal (GALASE11ly)
   H2O + keratan sulfate I, degradation product 29 → D-Galactose + keratan sulfate I, degradation product 30  (lysosome)
   Genes: (CTSA) and (GLB1) and (GALNS) and (NEU1) or (CTSA) and (GLB1)

31. beta-N-acetylhexosaminidase A, lysosomal (NACHEXA17ly)
   2 H2O + keratan sulfate I, degradation product 30 → N-Acetyl-D-glucosamine + H+ + keratan sulfate I, degradation product 32 + Sulfate  (lysosome)
   Genes: (HEXA) or (HEXA and HEXB)

32. beta-galactosidase, lysosomal (GALASE12ly)
   H2O + keratan sulfate I, degradation product 32 → D-Galactose + keratan sulfate I, degradation product 33  (lysosome)
   Genes: (CTSA) and (GLB1) and (GALNS) and (NEU1) or (CTSA) and (GLB1)

33. beta-N-acetylhexosaminidase A, lysosomal (NACHEXA18ly)
   2 H2O + keratan sulfate I, degradation product 33 → N-Acetyl-D-glucosamine + H+ + keratan sulfate I, degradation product 35 + Sulfate  (lysosome)
   Genes: (HEXA) or (HEXA and HEXB)

34. beta-galactosidase, lysosomal (GALASE13ly)
   H2O + keratan sulfate I, degradation product 35 → D-Galactose + keratan sulfate I, degradation product 36  (lysosome)
   Genes: (CTSA) and (GLB1) and (GALNS) and (NEU1) or (CTSA) and (GLB1)

35. N-acetylglucosamine-6-sulfatase, lysosomal (S6TASE21ly)
   H2O + keratan sulfate I, degradation product 36 ⇌ H+ + keratan sulfate I, degradation product 37 + Sulfate  (lysosome)
   Genes: GNS

36. beta-N-acetylhexosaminidase, lysosomal (NACHEX20ly)
   H2O + keratan sulfate I, degradation product 37 → N-Acetyl-D-glucosamine + keratan sulfate I, degradation product 38  (lysosome)
   Genes: (HEXA and HEXB) or (HEXB) or (HEXA)

37. beta-galactosidase, lysosomal (GALASE14ly)
   H2O + keratan sulfate I, degradation product 38 → D-Galactose + keratan sulfate I, degradation product 39  (lysosome)
   Genes: (CTSA) and (GLB1) and (GALNS) and (NEU1) or (CTSA) and (GLB1)

38. beta-N-acetylhexosaminidase, lysosomal (NACHEX21ly)
   H2O + keratan sulfate I, degradation product 39 → N-Acetyl-D-glucosamine + keratan sulfate I, degradation product 40  (lysosome)
   Genes: (HEXB) or (HEXA) or (HEXA and HEXB)

39. beta-galactosidase, lysosomal (GALASE15ly)
   H2O + keratan sulfate I, degradation product 40 → D-Galactose + keratan sulfate I, degradation product 41  (lysosome)
   Genes: (CTSA) and (GLB1) and (GALNS) and (NEU1) or (CTSA) and (GLB1)

40. beta-N-acetylhexosaminidase, lysosomal (NACHEX22ly)
   H2O + keratan sulfate I, degradation product 41 → N-Acetyl-D-glucosamine + (alpha-D-mannosyl)2-beta-D-mannosyl-N-acetylglucosamine  (lysosome)
   Genes: (HEXB) or (HEXA and HEXB) or (HEXA)

41. N-acetylglucosamine-6-sulfatase, lysosomal (S6TASE23ly)
   H2O + keratan sulfate II (core 2-linked), degradation product 3 ⇌ H+ + keratan sulfate II (core 2-linked), degradation product 4 + Sulfate  (lysosome)
   Genes: GNS

42. beta-N-acetylhexosaminidase, lysosomal (NACHEX23ly)
   H2O + keratan sulfate II (core 2-linked), degradation product 4 → N-Acetyl-D-glucosamine + keratan sulfate II (core 2-linked), degradation product 5  (lysosome)
   Genes: (HEXA and HEXB) or (HEXA) or (HEXB)

43. galactose-6-sulfate sulfatase, lysosomal (S6TASE22ly)
   H2O + keratan sulfate II (core 2-linked), degradation product 1 ⇌ H+ + keratan sulfate II (core 2-linked), degradation product 2 + Sulfate  (lysosome)
   Genes: (CTSA) and (GLB1) and (GALNS) and (NEU1)

44. beta-galactosidase, lysosomal (GALASE16ly)
   2 H2O + keratan sulfate II (core 2-linked), degradation product 2 → 2 D-Galactose + keratan sulfate II (core 2-linked), degradation product 3  (lysosome)
   Genes: (CTSA) and (GLB1) and (GALNS) and (NEU1) or (CTSA) and (GLB1)

45. beta-N-acetylhexosaminidase A, lysosomal (NACHEXA20ly)
   2 H2O + keratan sulfate II (core 2-linked), degradation product 3 → N-Acetyl-D-glucosamine + H+ + keratan sulfate II (core 2-linked), degradation product 5 + Sulfate  (lysosome)
   Genes: (HEXA) or (HEXA and HEXB)

46. N-acetylglucosamine-6-sulfatase, lysosomal (S6TASE11ly)
   H2O + keratan sulfate I, degradation product 6 ⇌ H+ + keratan sulfate I, degradation product 7 + Sulfate  (lysosome)
   Genes: GNS

47. beta-N-acetylhexosaminidase, lysosomal (NACHEX10ly)
   2 H2O + keratan sulfate I, degradation product 7 → 2 N-Acetyl-D-glucosamine + keratan sulfate I, degradation product 8  (lysosome)
   Genes: (HEXB) or (HEXA) or (HEXA and HEXB)

48. beta-galactosidase, lysosomal (GALASE4ly)
   H2O + keratan sulfate I, degradation product 8 → D-Galactose + keratan sulfate I, degradation product 9  (lysosome)
   Genes: (CTSA) and (GLB1) and (GALNS) and (NEU1) or (CTSA) and (GLB1)

49. beta-N-acetylhexosaminidase A, lysosomal (NACHEXA10ly)
   2 H2O + keratan sulfate I, degradation product 9 → N-Acetyl-D-glucosamine + H+ + keratan sulfate I, degradation product 11 + Sulfate  (lysosome)
   Genes: (HEXA) or (HEXA and HEXB)

50. N-acetylglucosamine-6-sulfatase, lysosomal (S6TASE20ly)
   H2O + keratan sulfate I, degradation product 33 ⇌ H+ + keratan sulfate I, degradation product 34 + Sulfate  (lysosome)
   Genes: GNS

51. beta-N-acetylhexosaminidase, lysosomal (NACHEX19ly)
   H2O + keratan sulfate I, degradation product 34 → N-Acetyl-D-glucosamine + keratan sulfate I, degradation product 35  (lysosome)
   Genes: (HEXB) or (HEXA and HEXB) or (HEXA)

52. N-acetylglucosamine-6-sulfatase, lysosomal (S6TASE13ly)
   H2O + keratan sulfate I, degradation product 12 ⇌ H+ + keratan sulfate I, degradation product 13 + Sulfate  (lysosome)
   Genes: GNS

53. beta-N-acetylhexosaminidase, lysosomal (NACHEX12ly)
   H2O + keratan sulfate I, degradation product 13 → N-Acetyl-D-glucosamine + keratan sulfate I, degradation product 14  (lysosome)
   Genes: (HEXB) or (HEXA) or (HEXA and HEXB)

54. N-acetylglucosamine-6-sulfatase, lysosomal (S6TASE24ly)
   H2O + keratan sulfate II (core 2-linked), degradation product 6 ⇌ H+ + keratan sulfate II (core 2-linked), degradation product 7 + Sulfate  (lysosome)
   Genes: GNS

55. beta-N-acetylhexosaminidase, lysosomal (NACHEX24ly)
   H2O + keratan sulfate II (core 2-linked), degradation product 7 → N-Acetyl-D-glucosamine + keratan sulfate II (core 2-linked), degradation product 8  (lysosome)
   Genes: (HEXB) or (HEXA) or (HEXA and HEXB)

56. N-acetylglucosamine-6-sulfatase, lysosomal (S6TASE19ly)
   H2O + keratan sulfate I, degradation product 30 ⇌ H+ + keratan sulfate I, degradation product 31 + Sulfate  (lysosome)
   Genes: GNS

57. beta-N-acetylhexosaminidase, lysosomal (NACHEX18ly)
   H2O + keratan sulfate I, degradation product 31 → N-Acetyl-D-glucosamine + keratan sulfate I, degradation product 32  (lysosome)
   Genes: (HEXA) or (HEXA and HEXB) or (HEXB)

58. N-acetylglucosamine-6-sulfatase, lysosomal (S6TASE15ly)
   H2O + keratan sulfate I, degradation product 18 ⇌ H+ + keratan sulfate I, degradation product 19 + Sulfate  (lysosome)
   Genes: GNS

59. beta-N-acetylhexosaminidase, lysosomal (NACHEX14ly)
   H2O + keratan sulfate I, degradation product 19 → N-Acetyl-D-glucosamine + keratan sulfate I, degradation product 20  (lysosome)
   Genes: (HEXA and HEXB) or (HEXB) or (HEXA)

60. N-acetylglucosamine-6-sulfatase, lysosomal (S6TASE14ly)
   H2O + keratan sulfate I, degradation product 15 ⇌ H+ + keratan sulfate I, degradation product 16 + Sulfate  (lysosome)
   Genes: GNS

61. beta-N-acetylhexosaminidase, lysosomal (NACHEX13ly)
   H2O + keratan sulfate I, degradation product 16 → N-Acetyl-D-glucosamine + keratan sulfate I, degradation product 17  (lysosome)
   Genes: (HEXB) or (HEXA) or (HEXA and HEXB)

62. galactose-6-sulfate sulfatase, lysosomal (S6TASE10ly)
   H2O + keratan sulfate I, degradation product 4 ⇌ H+ + keratan sulfate I, degradation product 5 + Sulfate  (lysosome)
   Genes: (CTSA) and (GLB1) and (GALNS) and (NEU1)

63. beta-galactosidase, lysosomal (GALASE3ly)
   2 H2O + keratan sulfate I, degradation product 5 → 2 D-Galactose + keratan sulfate I, degradation product 6  (lysosome)
   Genes: (CTSA) and (GLB1) and (GALNS) and (NEU1) or (CTSA) and (GLB1)

64. beta-N-acetylhexosaminidase A, lysosomal (NACHEXA9ly)
   3 H2O + keratan sulfate I, degradation product 6 → 2 N-Acetyl-D-glucosamine + H+ + keratan sulfate I, degradation product 8 + Sulfate  (lysosome)
   Genes: (HEXA) or (HEXA and HEXB)

65. beta-N-acetylhexosaminidase A, lysosomal (NACHEXA19ly)
   2 H2O + keratan sulfate I, degradation product 36 → N-Acetyl-D-glucosamine + H+ + keratan sulfate I, degradation product 38 + Sulfate  (lysosome)
   Genes: (HEXA) or (HEXA and HEXB)

66. beta-N-acetylhexosaminidase A, lysosomal (NACHEXA16ly)
   2 H2O + keratan sulfate I, degradation product 27 → N-Acetyl-D-glucosamine + H+ + keratan sulfate I, degradation product 29 + Sulfate  (lysosome)
   Genes: (HEXA) or (HEXA and HEXB)

67. beta-N-acetylhexosaminidase A, lysosomal (NACHEXA15ly)
   2 H2O + keratan sulfate I, degradation product 24 → N-Acetyl-D-glucosamine + H+ + keratan sulfate I, degradation product 26 + Sulfate  (lysosome)
   Genes: (HEXA) or (HEXA and HEXB)

68. beta-N-acetylhexosaminidase A, lysosomal (NACHEXA14ly)
   2 H2O + keratan sulfate I, degradation product 21 → N-Acetyl-D-glucosamine + H+ + keratan sulfate I, degradation product 23 + Sulfate  (lysosome)
   Genes: (HEXA) or (HEXA and HEXB)

69. beta-N-acetylhexosaminidase A, lysosomal (NACHEXA22ly)
   3 H2O + keratan sulfate II (core 4-linked), degradation product 3 → 2 N-Acetyl-D-glucosamine + H+ + keratan sulfate II (core 2-linked), degradation product 5 + Sulfate  (lysosome)
   Genes: (HEXA) or (HEXA and HEXB)

70. sialidase, lysosomal (SIAASE3ly)
   H2O + keratan sulfate II (core 2-linked) → N-Acetylneuraminate + keratan sulfate II (core 2-linked), degradation product 1  (lysosome)
   Genes: (CTSA) and (GLB1) and (GALNS) and (NEU1)

71. alpha-fucosidase, extracellular (FUCASE2e)
   H2O + keratan sulfate I → L-Fucose + keratan sulfate I, degradation product 1  (extracellular space)
   Genes: FUCA2

72. alpha-fucosidase, lysosomal (FUCASE2ly)
   H2O + keratan sulfate I → L-Fucose + keratan sulfate I, degradation product 1  (lysosome)
   Genes: FUCA1

73. glycosylasparaginase, lysosomal (GASNASE3ly)
   H2O + keratan sulfate I, degradation product 1 → protein-linked asparagine residue (N-glycosylation site) + keratan sulfate I, degradation product 2  (lysosome)
   Genes: AGA

74. endo-beta-N-acetylglucosaminidase, lysosomal (ENGASE3ly)
   H2O + keratan sulfate I, degradation product 2 → N-Acetyl-D-glucosamine + keratan sulfate I, degradation product 3  (lysosome)

75. sialidase, lysosomal (SIAASE2ly)
   H2O + keratan sulfate I, degradation product 3 → N-Acetylneuraminate + keratan sulfate I, degradation product 4  (lysosome)
   Genes: (CTSA) and (GLB1) and (GALNS) and (NEU1)